Terpenoid backbone biosynthesis in an organism or community that the file does not name
Subsystem of KG1 (YunliEricHsieh/IMIC), a genome-scale metabolic model of an organism or community that the file does not name. It holds 13 reactions and 13 genes.
The model file names no subsystems; reactions are grouped by the subsystem or pathway that their identifiers have in BiGG, VMH, KEGG or MetaCyc, so a group may be only a fragment of its pathway.

1. 1-Deoxy-D-xylulose-5-phosphate isomeroreductase (rxn03958_c0), EC 1.1.1.267
   NADP + 2-C-methyl-D-erythritol4-phosphate <=> NADPH + H+ + 1-deoxy-D-xylulose5-phosphate  (cytosol)
   Genes: gene-HLX43_15895
   Rhea 13720; KEGG R05688; MetaNetX MNXR97830

2. (R)-Mevalonate:NADP+ oxidoreductase (CoA acylating) (rxn01501_c0), EC 1.1.1.34
   2 NADPH + 2 H+ + HMG-CoA => 2 NADP + CoA + Mevalonic acid  (cytosol)
   Genes: gene-HLX43_14095
   Rhea 15992; KEGG R02082; MetaNetX MNXR141048, MNXR107304

3. ATP:(R)-mevalonate 5-phosphotransferase (rxn01607_c0), EC 2.7.1.36
   ATP + Mevalonic acid => ADP + H+ + 5-phosphomevalonate  (cytosol)
   Genes: gene-HLX43_08855
   Rhea 17068; KEGG R02245; MetaNetX MNXR141925, MNXR101495

4. ATP:(R)-5-phosphomevalonate phosphotransferase (rxn02322_c0), EC 2.7.4.2
   ATP + H+ + 5-phosphomevalonate => ADP + 5-diphosphomevalonate  (cytosol)
   Genes: gene-HLX43_08845
   Rhea 16344; KEGG R03245; MetaNetX MNXR103043

5. ATP:(R)-5-diphosphomevalonate carboxy-lyase (adding ATP; isopentenyl-diphosphate-forming) (rxn00829_c0), EC 4.1.1.33
   ATP + 5-diphosphomevalonate => ADP + Phosphate + CO2 + Isopentenyldiphosphate  (cytosol)
   Genes: gene-HLX43_08850
   Rhea 23735, 23733; KEGG R01121; MetaNetX MNXR97776

6. Isopentenyl-diphosphate delta3-delta2-isomerase (rxn00830_c0), EC 5.3.3.2
   Isopentenyldiphosphate <=> DMAPP  (cytosol)
   Genes: gene-HLX43_05495
   Rhea 23287; KEGG R01123; MetaNetX MNXR100796

7. Geranyl-diphosphate:isopentenyl-diphosphate geranyltrans-transferase (rxn01466_c0), EC 2.5.1.10
   Isopentenyldiphosphate + Geranyldiphosphate => PPi + H+ + Farnesyldiphosphate  (cytosol)
   Genes: gene-HLX43_13010
   Rhea 19364; KEGG R02003; MetaNetX MNXR99634

8. (2E,6E)-farnesyl-diphosphate:isopentenyl-diphosphate farnesyltranstransferase (adding 4 isopentenyl units) (rxn16108_c0), EC 2.5.1.30
   4 Isopentenyldiphosphate + Farnesyldiphosphate => 4 PPi + 4 H+ + all-trans-Heptaprenyl diphosphate  (cytosol)
   Genes: gene-HLX43_12150 or gene-HLX43_12160
   Rhea 20837, 27797; KEGG R09247; MetaNetX MNXR112684

9. 1-hydroxy-2-methyl-2-(E)-butenyl 4-diphosphate reductase (dmpp) (rxn08352_c0), EC 1.17.1.2
   NADH + H+ + 1-Hydroxy-2-methyl-2-butenyl 4-diphosphate => H2O + NAD + DMAPP  (cytosol)
   Genes: gene-HLX43_02660
   Rhea 24828, 24827; KEGG R08210; MetaNetX MNXR97524, MNXR111778

10. CTP: 2-C-Methyl-D-erythritol 4-phosphate cytidylyltransferase (rxn03907_c0), EC 2.7.7.60
   CTP + 2-C-methyl-D-erythritol4-phosphate => PPi + 4--cytidine5-diphospho-2-C-methyl-D-erythritol  (cytosol)
   Genes: gene-HLX43_02270
   Rhea 13432; KEGG R05633; MetaNetX MNXR96807

11. ATP:4-(Cytidine 5'-diphospho)-2-C-methyl-D-erythritol 2-phosphotransferase (rxn03908_c0), EC 2.7.1.148
   ATP + 4--cytidine5-diphospho-2-C-methyl-D-erythritol => ADP + H+ + 2-phospho-4--cytidine5-diphospho-2-C-methyl-D-erythritol  (cytosol)
   Genes: gene-HLX43_00290
   Rhea 18438, 18440; KEGG R05634; MetaNetX MNXR96558

12. 2-Phospho-4-(cytidine 5'-diphospho)-2-C-methyl-D-erythritol CMP-lyase (cyclizing) (rxn03910_c0), EC 4.6.1.12
   2-phospho-4--cytidine5-diphospho-2-C-methyl-D-erythritol <=> CMP + 2-C-methyl-D-erythritol2-4-cyclodiphosphate  (cytosol)
   Genes: gene-HLX43_02265
   Rhea 23867, 23865; KEGG R05637; MetaNetX MNXR101424

13. isopentenyl-diphosphate:NAD(P)+ oxidoreductase (rxn04113_c0), EC 1.17.1.2
   NADPH + H+ + 1-Hydroxy-2-methyl-2-butenyl 4-diphosphate => H2O + NADP + Isopentenyldiphosphate  (cytosol)
   Genes: gene-HLX43_02660
   Rhea 24491; KEGG R05884; MetaNetX MNXR109914, MNXR100810